NAD metabolism in Streptococcus pneumoniae 2070005
Subsystem of AGORA2 Streptococcus pneumoniae 2070005, a genome-scale metabolic model of Streptococcus pneumoniae 2070005, version 2.01. It holds 11 reactions and 9 genes.

- ATP + NAD+ -> ADP + H+ + NADP+ in the cytosol. NAD Kinase (EC 2.7.1.23), encoded by AMCSP11_RS08610. Rhea 18632; KEGG R00104; MetaNetX MNXR101882.
- dTTP + NAD+ -> dTDP + H+ + NADP+ in the cytosol. NAD kinase (dTTP) (EC 2.7.1.23), encoded by AMCSP11_RS08610. MetaNetX MNXR94325.
- 2 H+ + 5-Phospho-alpha-D-ribose 1-diphosphate + quinolinate(2-) -> CO2 + Nicotinate D-ribonucleotide + Diphosphate in the cytosol. Nicotinate-Nucleotide Diphosphorylase (Carboxylating) (EC 2.4.2.19), encoded by 914139.3.69.peg. Rhea 12736; KEGG R03348; MetaNetX MNXR101980.
- ATP + H+ + Nicotinate D-ribonucleotide -> Deamino-NAD+ + Diphosphate in the cytosol. Nicotinate-Nucleotide Adenylyltransferase (EC 2.7.7.1, 2.7.7.18), encoded by 914139.3.1714_4.peg. Rhea 22863; KEGG R03005; MetaNetX MNXR101978.
- ATP + Deamino-NAD+ + Ammonium -> AMP + H+ + NAD+ + Diphosphate in the cytosol. NAD synthase (nh3) (EC 6.3.1.5, 6.3.5.1), encoded by 914139.3.1403.peg. Rhea 21191; KEGG R00189; MetaNetX MNXR101897.
- 5,6-Dimethylbenzimidazole + Nicotinate D-ribonucleotide -> N1-(5-Phospho-alpha-D-ribosyl)-5,6-dimethylbenzimidazole + H+ + Nicotinate in the cytosol. Nicotinate-nucleotide dimethylbenzimidazole phosphoribosyltransferase (EC 2.4.2.21), no gene assigned. MetaNetX MNXR3837.
- H+ + Nicotinate + 5-Phospho-alpha-D-ribose 1-diphosphate -> Nicotinate D-ribonucleotide + Diphosphate in the cytosol. NAPRTase (EC 2.4.2.11), encoded by AMCSP11_RS09965. MetaNetX MNXR101910.
- H+ + Nicotinate + alpha-D-Ribose 1-phosphate <-> Nicotinate D-ribonucleoside + phosphate in the cytosol. nucleotide phosphatase (EC 2.4.2.1), encoded by AMCSP11_RS07325 or AMCSP11_RS07345. MetaNetX MNXR3856.
- Hydrogen peroxide + H+ + NADH -> 2 H2O + NAD+ in the cytosol. NADH peroxidase, encoded by AMCSP11_RS10150.
- phosphate + N-Ribosylnicotinamide <-> H+ + Nicotinamide + alpha-D-Ribose 1-phosphate in the cytosol. Purine-Nucleoside Phosphorylase (EC 2.4.2.-, 2.4.2.1), encoded by (AMCSP11_RS07325 or AMCSP11_RS07345) or AMCSP11_RS07325. KEGG R02294; MetaNetX MNXR103048.
- H2O + Nicotinamide -> Nicotinate + Ammonium in the cytosol. nicotinamidase (EC 3.5.1.19), encoded by AMCSP11_RS10685. MetaNetX MNXR83458.

Genes: AMCSP11_RS08610, 914139.3.1403.peg, AMCSP11_RS09965, AMCSP11_RS10685, 914139.3.1714_4.peg, 914139.3.69.peg, AMCSP11_RS07325, AMCSP11_RS07345, AMCSP11_RS10150